# Metabolic pathways - Fuscovulum ytuae (part 6 of 8)
KEGG pathway fyt01100
Organism: Fuscovulum ytuae (Prokaryotes > Bacteria > Alphaproteobacteria > Fuscovulum)
Derived from the reference map by orthology, which does not show that the pathway is active here.
Only part of this genome's gene assignments is listed here.

## Further reactions
Methylmalonate <=> (R)-Methylmalonyl-CoA. Methylmalonate + CoA + ATP <=> (R)-Methylmalonyl-CoA + AMP + Diphosphate (R03383, EC 6.2.1.-). Catalysed by malonyl-CoA/methylmalonyl-CoA synthetase: QF092_15975.
Fumarate <=> L-Aspartate. L-Aspartate <=> Fumarate + Ammonia (R00490, EC 4.3.1.1). Catalysed by aspartate ammonia-lyase: QF092_05845.
Glyoxylate + L-Aspartate <=> Oxaloacetate + Glycine. Glycine + Oxaloacetate <=> Glyoxylate + L-Aspartate (R00373, EC 2.6.1.35). Catalysed by glycine---oxaloacetate transaminase: QF092_10360.
L-Glutamate <=> L-Glutamine. L-Glutamine + H2O <=> L-Glutamate + Ammonia (R00256, EC 3.5.1.2, 6.3.5.5). Catalysed by carbamoyl-phosphate synthase large subunit: carB; carbamoyl-phosphate synthase small subunit: carA; phosphoribosylformylglycinamidine synthase subunit PurQ / glutaminase: purQ.
L-Glutamate <=> D-Glutamate (R00260, EC 5.1.1.3). Catalysed by glutamate racemase: QF092_03640.
2-Oxoglutarate <=> L-Glutamate. 2 L-Glutamate + NADP+ <=> L-Glutamine + 2-Oxoglutarate + NADPH + H+ (R00114, EC 1.4.1.13). Catalysed by glutamate synthase (NADPH) large chain: gltB; glutamate synthase (NADPH) small chain: QF092_12415.
L-Glutamate <=> (S)-1-Pyrroline-5-carboxylate. (S)-1-Pyrroline-5-carboxylate + NAD+ + 2 H2O <=> L-Glutamate + NADH + H+ (R00707, EC 1.2.1.88). Catalysed by RHH-type transcriptional regulator, proline utilization regulon repressor / proline dehydrogenase / delta 1-pyrroline-5-carboxylate dehydrogenase: putA.
2-Oxoglutarate <=> L-Glutamate. L-Glutamate + NAD+ + H2O <=> 2-Oxoglutarate + Ammonia + NADH + H+ (R00243, EC 1.4.1.3). Catalysed by glutamate dehydrogenase (NAD(P)+): QF092_08555.
Glyoxylate <=> Glycolate. Glycolate + NADP+ <=> Glyoxylate + NADPH + H+ (R00465, EC 1.1.1.79). Catalysed by glyoxylate/hydroxypyruvate reductase: QF092_18170.
(4R)-4-Hydroxy-2-oxoglutarate <=> L-erythro-4-Hydroxyglutamate. L-erythro-4-Hydroxyglutamate + 2-Oxoglutarate <=> (4R)-4-Hydroxy-2-oxoglutarate + L-Glutamate (R05052, EC 2.6.1.1). Catalysed by aspartate aminotransferase: QF092_01355.
L-erythro-4-Hydroxyglutamate <=> L-1-Pyrroline-3-hydroxy-5-carboxylate. L-1-Pyrroline-3-hydroxy-5-carboxylate + NAD+ + 2 H2O <=> L-erythro-4-Hydroxyglutamate + NADH + H+ (R04444, EC 1.2.1.88). Catalysed by RHH-type transcriptional regulator, proline utilization regulon repressor / proline dehydrogenase / delta 1-pyrroline-5-carboxylate dehydrogenase: putA.
L-erythro-4-Hydroxyglutamate <=> L-1-Pyrroline-3-hydroxy-5-carboxylate. L-1-Pyrroline-3-hydroxy-5-carboxylate + NADP+ + 2 H2O <=> L-erythro-4-Hydroxyglutamate + NADPH + H+ (R04445, EC 1.2.1.88). Catalysed by RHH-type transcriptional regulator, proline utilization regulon repressor / proline dehydrogenase / delta 1-pyrroline-5-carboxylate dehydrogenase: putA.
L-erythro-4-Hydroxyglutamate <=> L-4-Hydroxyglutamate semialdehyde. L-erythro-4-Hydroxyglutamate + NADH + H+ <=> L-4-Hydroxyglutamate semialdehyde + NAD+ + H2O (R05051, EC 1.2.1.88). Catalysed by RHH-type transcriptional regulator, proline utilization regulon repressor / proline dehydrogenase / delta 1-pyrroline-5-carboxylate dehydrogenase: putA.
(4R)-4-Hydroxy-2-oxoglutarate <=> L-erythro-4-Hydroxyglutamate. D-Aspartate + (4R)-4-Hydroxy-2-oxoglutarate <=> Oxaloacetate + L-erythro-4-Hydroxyglutamate (R05053, EC 2.6.1.21). Catalysed by D-alanine transaminase: QF092_14485.
Glyoxylate <=> Glycolate. Glycolate + Acceptor <=> Glyoxylate + Reduced acceptor (R00476, EC 1.1.99.14). Catalysed by glycolate dehydrogenase FAD-linked subunit: QF092_16120; glycolate dehydrogenase FAD-binding subunit: QF092_16125; glycolate dehydrogenase iron-sulfur subunit: glcF.
L-Serine + Glyoxylate <=> Glycine + Hydroxypyruvate. L-Serine + Pyruvate <=> Hydroxypyruvate + L-Alanine (R00585, EC 2.6.1.51). Catalysed by alanine-glyoxylate transaminase / serine-glyoxylate transaminase / serine-pyruvate transaminase: QF092_06515, QF092_10360, QF092_14525.
Hydroxypyruvate <=> 2-Hydroxy-3-oxopropanoate (R01394, EC 5.3.1.22). Catalysed by hydroxypyruvate isomerase: QF092_11870, QF092_18900.
Glycine <=> L-2-Amino-3-oxobutanoic acid. Acetyl-CoA + Glycine <=> CoA + L-2-Amino-3-oxobutanoic acid (R00371, EC 2.3.1.29). Catalysed by glycine C-acetyltransferase: QF092_01740.
Glycine <=> L-Threonine. L-Threonine <=> Glycine + Acetaldehyde (R00751, EC 4.1.2.48). Catalysed by threonine aldolase: QF092_09870.
L-Threonine <=> L-2-Amino-3-oxobutanoic acid. L-Threonine + NAD+ <=> L-2-Amino-3-oxobutanoic acid + NADH + H+ (R01465, EC 1.1.1.103). Catalysed by threonine 3-dehydrogenase: tdh (QF092_01745).
L-Aspartate <=> D-Aspartate (R00491, EC 5.1.1.13). Catalysed by aspartate racemase: QF092_05810, QF092_15215.
Pyruvate <=> (S)-Lactate. (S)-Lactate + 2 Ferricytochrome c <=> Pyruvate + 2 Ferrocytochrome c + 2 H+ (R00196, EC 1.1.2.3). Catalysed by L-lactate dehydrogenase (cytochrome): QF092_09260.
Acetate <=> Acetyl adenylate. ATP + Acetate <=> Diphosphate + Acetyl adenylate (R00316, EC 6.2.1.1). Catalysed by acetyl-CoA synthetase: acs.
Acetyl adenylate <=> Acetyl-CoA. Acetyl adenylate + CoA <=> AMP + Acetyl-CoA (R00236, EC 6.2.1.1). Catalysed by acetyl-CoA synthetase: acs.
Acetaldehyde <=> Acetate. Acetaldehyde + NAD+ + H2O <=> Acetate + NADH + H+ (R00710, EC 1.2.1.3). Catalysed by aldehyde dehydrogenase (NAD+): QF092_02115, QF092_14170, QF092_16260.
Acetaldehyde <=> Acetate. Acetaldehyde + NADP+ + H2O <=> Acetate + NADPH + H+ (R00711, EC 1.2.1.-). Catalysed by aldehyde dehydrogenase: QF092_18345.
Methylphosphonate <=> alpha-D-Ribose 1-methylphosphonate 5-triphosphate. ATP + Methylphosphonate <=> alpha-D-Ribose 1-methylphosphonate 5-triphosphate + Adenine (R10185, EC 2.7.8.37). Catalysed by alpha-D-ribose 1-methylphosphonate 5-triphosphate synthase subunit PhnL: phnL (QF092_11010); alpha-D-ribose 1-methylphosphonate 5-triphosphate synthase subunit PhnI: QF092_10990; alpha-D-ribose 1-methylphosphonate 5-triphosphate synthase subunit PhnH: phnH (QF092_10985); alpha-D-ribose 1-methylphosphonate 5-triphosphate synthase subunit PhnG: phnG (QF092_10980).
alpha-D-Ribose 1-methylphosphonate 5-triphosphate <=> alpha-D-Ribose 1-methylphosphonate 5-phosphate. alpha-D-Ribose 1-methylphosphonate 5-triphosphate + H2O <=> alpha-D-Ribose 1-methylphosphonate 5-phosphate + Diphosphate (R10186, EC 3.6.1.63). Catalysed by alpha-D-ribose 1-methylphosphonate 5-triphosphate diphosphatase: QF092_10935, QF092_10970, QF092_11025.
alpha-D-Ribose 1-methylphosphonate 5-phosphate <=> alpha-D-Ribose 1,2-cyclic phosphate 5-phosphate. alpha-D-Ribose 1-methylphosphonate 5-phosphate + S-Adenosyl-L-methionine + Reduced acceptor <=> alpha-D-Ribose 1,2-cyclic phosphate 5-phosphate + Methane + L-Methionine + 5'-Deoxyadenosine + Acceptor (R10204, EC 4.7.1.1). Catalysed by alpha-D-ribose 1-methylphosphonate 5-phosphate C-P lyase: QF092_11000.
alpha-D-Ribose 1,2-cyclic phosphate 5-phosphate <=> D-Ribose 1,5-bisphosphate. alpha-D-Ribose 1,2-cyclic phosphate 5-phosphate + H2O <=> D-Ribose 1,5-bisphosphate (R10205, EC 3.1.4.55). Catalysed by phosphoribosyl 1,2-cyclic phosphate phosphodiesterase: QF092_00375.
D-Ribose 1,5-bisphosphate <=> 5-Phospho-alpha-D-ribose 1-diphosphate. D-Ribose 1,5-bisphosphate + ATP <=> 5-Phospho-alpha-D-ribose 1-diphosphate + ADP (R06836, EC 2.7.4.23). Catalysed by ribose 1,5-bisphosphokinase: phnN (QF092_11015).
(S)-Lactate <=> Lactoyl-CoA. Lactoyl-CoA + Propanoate <=> (S)-Lactate + Propanoyl-CoA (R01449, EC 2.8.3.1). Catalysed by propionate CoA-transferase: QF092_13650.
Pyruvate <=> Acetyl-CoA. Pyruvate + CoA + NAD+ <=> Acetyl-CoA + CO2 + NADH + H+ (R00209, EC 1.2.1.104). Catalysed by pyruvate dehydrogenase E1 component subunit alpha: pdhA (QF092_04525); pyruvate dehydrogenase E1 component subunit beta: QF092_04530; dihydrolipoyl dehydrogenase: lpdA; pyruvate dehydrogenase E2 component (dihydrolipoyllysine-residue acetyltransferase): QF092_04535.
Pyruvate <=> L-Cysteine. L-Cysteine + H2O <=> Hydrogen sulfide + Pyruvate + Ammonia (R00782, EC 4.4.1.1, 4.4.1.13). Catalysed by cystathionine gamma-lyase: QF092_02125; cysteine-S-conjugate beta-lyase: QF092_10370.
L-Cystine <=> Thiocysteine. L-Cystine + H2O <=> Pyruvate + Ammonia + Thiocysteine (R02408, EC 4.4.1.1, 4.4.1.13). Catalysed by cystathionine gamma-lyase: QF092_02125; cysteine-S-conjugate beta-lyase: QF092_10370.
L-Cysteate <=> 3-Sulfopyruvate. L-Cysteate + 2-Oxoglutarate <=> 3-Sulfopyruvate + L-Glutamate (R02433, EC 2.6.1.1). Catalysed by aspartate aminotransferase: QF092_01355.
L-Cysteate <=> Pyruvate. L-Cysteate + H2O <=> Pyruvate + HSO3- + Ammonia (R07634, EC 4.4.1.25). Catalysed by L-cysteate sulfo-lyase: QF092_15220.
Pyruvate <=> D-Alanine. D-Alanine + 2-Oxoglutarate <=> Pyruvate + D-Glutamate (R01148, EC 2.6.1.21). Catalysed by D-alanine transaminase: QF092_14485.
D-Alanine <=> D-Alanyl-D-alanine. ATP + 2 D-Alanine <=> ADP + Orthophosphate + D-Alanyl-D-alanine (R01150, EC 6.3.2.4). Catalysed by D-alanine-D-alanine ligase: QF092_00045.
Pyruvate <=> D-Alanine. D-Amino acid + Pyruvate <=> 2-Oxo acid + D-Alanine (R01344, EC 2.6.1.21). Catalysed by D-alanine transaminase: QF092_14485.
Pyruvate <=> Mercaptopyruvate. Mercaptopyruvate + Thioredoxin <=> Hydrogen sulfide + Pyruvate + Thioredoxin disulfide (R03105, EC 2.8.1.2). Catalysed by thiosulfate/3-mercaptopyruvate sulfurtransferase: sseA (QF092_15390).
3-Sulfinylpyruvate <=> 3-Sulfino-L-alanine. 3-Sulfino-L-alanine + 2-Oxoglutarate <=> 3-Sulfinylpyruvate + L-Glutamate (R02619, EC 2.6.1.1). Catalysed by aspartate aminotransferase: QF092_01355.
L-Cysteine + [Enzyme]-cysteine <=> [Enzyme]-S-sulfanylcysteine. [Enzyme]-cysteine + L-Cysteine <=> [Enzyme]-S-sulfanylcysteine + L-Alanine (R07460, EC 2.8.1.7). Catalysed by cysteine desulfurase: QF092_03970.
Sulfoacetaldehyde <=> Acetyl phosphate. Sulfoacetaldehyde + Orthophosphate <=> Acetyl phosphate + Sulfite (R05651, EC 2.3.3.15). Catalysed by sulfoacetaldehyde acetyltransferase: xsc (QF092_06140).
Taurine <=> Sulfoacetaldehyde. Taurine + Pyruvate <=> Sulfoacetaldehyde + L-Alanine (R05652, EC 2.6.1.77). Catalysed by taurine-pyruvate aminotransferase: QF092_06150.
Mercaptopyruvate <=> L-Cysteine. L-Cysteine + 2-Oxoglutarate <=> Mercaptopyruvate + Glutamate (R00896, EC 2.6.1.1). Catalysed by aspartate aminotransferase: QF092_01355.
Phosphoenolpyruvate <=> Pyruvate. Nucleoside triphosphate + Pyruvate <=> NDP + Phosphoenolpyruvate (R02320, EC 2.7.1.40). Catalysed by pyruvate kinase: pyk.
Glycine + Glyoxylate <=> D-erythro-3-Hydroxyaspartate. D-erythro-3-Hydroxyaspartate <=> Glycine + Glyoxylate (R09718, EC 4.1.3.41). Catalysed by 3-hydroxy-D-aspartate aldolase: QF092_10350.
D-erythro-3-Hydroxyaspartate <=> Iminoaspartate. D-erythro-3-Hydroxyaspartate <=> Iminoaspartate + H2O (R13464, EC 4.2.1.184). Catalysed by (3S)-3-hydroxy-D-aspartate dehydratase: QF092_10355.
Glyoxylate <=> Glycolate. Glycolate + NAD+ <=> Glyoxylate + NADH + H+ (R00717, EC 1.1.1.26). Catalysed by glyoxylate reductase: QF092_07960.
2-Oxoglutarate <=> Succinyl-CoA. 2-Oxoglutarate + CoA + NAD+ <=> Succinyl-CoA + CO2 + NADH + H+ (R08549, EC 1.2.1.105). Catalysed by 2-oxoglutarate dehydrogenase E1 component: QF092_08960; dihydrolipoyl dehydrogenase: lpdA; 2-oxoglutarate dehydrogenase E2 component (dihydrolipoamide succinyltransferase): odhB.
D-Glutamate <=> D-Glutamine. D-Glutamine + H2O <=> D-Glutamate + Ammonia (R01579, EC 3.5.1.2). Catalysed by phosphoribosylformylglycinamidine synthase subunit PurQ / glutaminase: purQ.
Succinate semialdehyde <=> 2,4-Dihydroxyhept-2-enedioate. Succinate semialdehyde + Pyruvate <=> 2,4-Dihydroxyhept-2-enedioate (R01647, EC 4.1.2.52). Catalysed by 4-hydroxy-2-oxoheptanedioate aldolase: QF092_07455, QF092_11945, QF092_12075.
2-Hydroxy-6-oxoocta-2,4,7-trienoate <=> 3-Vinylcatechol. 3-Vinylcatechol + Oxygen <=> 2-Hydroxy-6-oxoocta-2,4,7-trienoate (R05404, EC 1.13.11.2). Catalysed by catechol 2,3-dioxygenase: QF092_16900.
2-Methylpropanoyl-CoA <=> 2-Methylprop-2-enoyl-CoA. 2-Methylpropanoyl-CoA + Acceptor <=> 2-Methylprop-2-enoyl-CoA + Reduced acceptor (R02661, EC 1.3.8.7). Catalysed by acyl-CoA dehydrogenase: QF092_09420.
2-Methylprop-2-enoyl-CoA <=> (S)-3-Hydroxyisobutyryl-CoA. 2-Methylprop-2-enoyl-CoA + H2O <=> (S)-3-Hydroxyisobutyryl-CoA (R04224, EC 4.2.1.17). Catalysed by enoyl-CoA hydratase: QF092_08645; 3-hydroxyacyl-CoA dehydrogenase / enoyl-CoA hydratase / 3-hydroxybutyryl-CoA epimerase: QF092_09685.
(S)-3-Hydroxyisobutyrate <=> (S)-Methylmalonate semialdehyde. (S)-3-Hydroxyisobutyrate + NAD+ <=> (S)-Methylmalonate semialdehyde + NADH + H+ (R05066, EC 1.1.1.31). Catalysed by 3-hydroxyisobutyrate dehydrogenase: QF092_02120, QF092_07155, QF092_09020.
(S)-Methylmalonate semialdehyde <=> Propanoyl-CoA. (S)-Methylmalonate semialdehyde + CoA + NAD+ <=> Propanoyl-CoA + CO2 + NADH + H+ (R00935, EC 1.2.1.27). Catalysed by malonate-semialdehyde dehydrogenase (acetylating) / methylmalonate-semialdehyde dehydrogenase: QF092_03520.
(S)-Methylmalonate semialdehyde <=> Methylmalonate. (S)-Methylmalonate semialdehyde + NAD+ + H2O <=> Methylmalonate + NADH + H+ (R03869, EC 1.2.1.3). Catalysed by aldehyde dehydrogenase (NAD+): QF092_02115, QF092_14170, QF092_16260.
D-Phenylalanine <=> Phenylpyruvate. D-Phenylalanine + H2O + Quinone <=> Phenylpyruvate + Ammonia + Hydroquinone (R01374, EC 1.4.5.1). Catalysed by D-amino-acid dehydrogenase: QF092_14050.
Phenylpyruvate <=> 2-Hydroxyphenylacetate. Phenylpyruvate + Oxygen <=> 2-Hydroxyphenylacetate + CO2 (R01372, EC 1.13.11.27). Catalysed by 4-hydroxyphenylpyruvate dioxygenase: hppD.
D-Phenylalanine <=> Phenylpyruvate. D-Phenylalanine + 2-Oxoglutarate <=> Phenylpyruvate + D-Glutamate (R01582, EC 2.6.1.21). Catalysed by D-alanine transaminase: QF092_14485.
2-Phenylacetamide <=> Phenylacetic acid. 2-Phenylacetamide + H2O <=> Phenylacetic acid + Ammonia (R02540, EC 3.5.1.4). Catalysed by amidase: QF092_05255, QF092_08215, QF092_19595.
3-Fumarylpyruvate <=> Fumarate + Pyruvate. 3-Fumarylpyruvate + H2O <=> Fumarate + Pyruvate (R01085, EC 3.7.1.20). Catalysed by fumarylpyruvate hydrolase: QF092_07165, QF092_15110.
L-Phenylalanine <=> 2-Phenylacetamide. L-Phenylalanine + Oxygen <=> 2-Phenylacetamide + CO2 (R00698, EC 1.11.1.21). Catalysed by catalase-peroxidase: katG (QF092_08740).
L-Phenylalanine <=> Phenethylamine. L-Phenylalanine <=> Phenethylamine + CO2 (R00699, EC 4.1.1.28). Catalysed by aromatic-L-amino-acid/L-tryptophan decarboxylase: QF092_03755.
Mandelonitrile <=> Prunasin. Prunasin + H2O <=> Mandelonitrile + D-Glucose (R02558, EC 3.2.1.21). Catalysed by beta-glucosidase: QF092_03805.
Prunasin <=> Amygdalin. Prunasin + D-Glucose <=> Amygdalin + H2O (R02985, EC 3.2.1.21). Catalysed by beta-glucosidase: QF092_03805.
Quercetin <=> Isoquercitrin. Isoquercitrin + H2O <=> Quercetin + beta-D-Glucose (R13065, EC 3.2.1.21). Catalysed by beta-glucosidase: QF092_03805.
4-Coumaryl alcohol <=> p-Hydroxyphenyl lignin (R04007, EC 1.11.1.21). Catalysed by catalase-peroxidase: katG.
Coniferyl alcohol <=> Guaiacyl lignin (R02596, EC 1.11.1.21). Catalysed by catalase-peroxidase: katG.
Sinapyl alcohol <=> Syringyl lignin (R03919, EC 1.11.1.21). Catalysed by catalase-peroxidase: katG.
Itaconate <=> Itaconyl-CoA. ATP + Itaconate + CoA <=> ADP + Orthophosphate + Itaconyl-CoA (R02404, EC 6.2.1.5). Catalysed by succinyl-CoA synthetase alpha subunit: sucD; succinyl-CoA synthetase beta subunit: sucC.
2-Deoxy-5-keto-D-gluconic acid 6-phosphate <=> 2-Deoxy-5-keto-D-gluconic acid. 2-Deoxy-5-keto-D-gluconic acid + ATP <=> 2-Deoxy-5-keto-D-gluconic acid 6-phosphate + ADP (R05661, EC 2.7.1.92). Catalysed by 5-dehydro-2-deoxygluconokinase: iolC (QF092_02700), QF092_05215.
GTP <=> GMP. GTP + H2O <=> GMP + Diphosphate (R00426, EC 3.6.1.9). Catalysed by nucleoside triphosphate diphosphatase: mazG.
GTP <=> Guanosine 3'-diphosphate 5'-triphosphate. ATP + GTP <=> AMP + Guanosine 3'-diphosphate 5'-triphosphate (R00429, EC 2.7.6.5). Catalysed by GTP diphosphokinase / guanosine-3',5'-bis(diphosphate) 3'-diphosphatase: QF092_10450.
Guanosine 3'-diphosphate 5'-triphosphate <=> Guanosine 3',5'-bis(diphosphate). Guanosine 3'-diphosphate 5'-triphosphate + H2O <=> Guanosine 3',5'-bis(diphosphate) + Orthophosphate (R03409, EC 3.6.1.11, 3.6.1.40). Catalysed by exopolyphosphatase / guanosine-5'-triphosphate,3'-diphosphate pyrophosphatase: QF092_01235, QF092_04480.
Guanosine 3',5'-bis(diphosphate) <=> GDP. Guanosine 3',5'-bis(diphosphate) + H2O <=> GDP + Diphosphate (R00336, EC 3.1.7.2). Catalysed by GTP diphosphokinase / guanosine-3',5'-bis(diphosphate) 3'-diphosphatase: QF092_10450.
GDP <=> GTP. GTP + Pyruvate <=> GDP + Phosphoenolpyruvate (R00430, EC 2.7.1.40). Catalysed by pyruvate kinase: pyk.
Guanine <=> GMP. GMP + Diphosphate <=> Guanine + 5-Phospho-alpha-D-ribose 1-diphosphate (R01229, EC 2.4.2.22, 2.4.2.8). Catalysed by hypoxanthine phosphoribosyltransferase: hpt (QF092_04220); xanthine phosphoribosyltransferase: gpt (QF092_05320).
Xanthine <=> Xanthosine 5'-phosphate. Xanthosine 5'-phosphate + Diphosphate <=> Xanthine + 5-Phospho-alpha-D-ribose 1-diphosphate (R02142, EC 2.4.2.22, 2.4.2.8). Catalysed by hypoxanthine phosphoribosyltransferase: hpt; xanthine phosphoribosyltransferase: gpt.
Xanthosine 5'-phosphate <=> Xanthosine. Xanthosine 5'-phosphate + H2O <=> Xanthosine + Orthophosphate (R02719, EC 3.1.3.5). Catalysed by 5'/3'-nucleotidase: surE; 5'-nucleotidase / UDP-sugar diphosphatase: QF092_18105.
Xanthosine <=> Xanthine. Xanthosine + Orthophosphate <=> Xanthine + alpha-D-Ribose 1-phosphate (R02297, EC 2.4.2.1). Catalysed by purine-nucleoside phosphorylase: QF092_09585; purine-nucleoside phosphorylase: deoD.
dGTP <=> dGMP. dGTP + H2O <=> dGMP + Diphosphate (R01855, EC 3.6.1.-). Catalysed by XTP/dITP diphosphohydrolase: rdgB (QF092_13030).
dGTP <=> Deoxyguanosine. dGTP + H2O <=> Deoxyguanosine + Triphosphate (R01856, EC 3.1.5.1). Catalysed by dGTPase: QF092_02600.
Deoxyguanosine <=> dGMP. dGMP + H2O <=> Deoxyguanosine + Orthophosphate (R01968, EC 3.1.3.5, 3.1.3.89). Catalysed by 5'/3'-nucleotidase: surE; 5'-nucleotidase: QF092_12860; 5'-nucleotidase / UDP-sugar diphosphatase: QF092_18105.
Deoxyguanosine <=> Guanine. Deoxyguanosine + Orthophosphate <=> Guanine + 2-Deoxy-D-ribose 1-phosphate (R01969, EC 2.4.2.1). Catalysed by purine-nucleoside phosphorylase: QF092_09585; purine-nucleoside phosphorylase: deoD.
Dihydrofolate <=> Folate. Dihydrofolate + NAD+ <=> Folate + NADH + H+ (R02235, EC 1.5.1.3). Catalysed by dihydrofolate reductase: QF092_08490.
Folate <=> Tetrahydrofolate. Tetrahydrofolate + 2 NAD+ <=> Folate + 2 NADH + 2 H+ (R00937, EC 1.5.1.3). Catalysed by dihydrofolate reductase: QF092_08490.
Folinic acid <=> 5,10-Methenyltetrahydrofolate. ATP + Folinic acid + H+ <=> ADP + Orthophosphate + 5,10-Methenyltetrahydrofolate (R02301, EC 6.3.3.2). Catalysed by 5-formyltetrahydrofolate cyclo-ligase: QF092_07610.
Tetrahydrofolate <=> 10-Formyltetrahydrofolate. L-Methionyl-tRNA + 10-Formyltetrahydrofolate <=> Tetrahydrofolate + N-Formylmethionyl-tRNA (R03940, EC 2.1.2.9). Catalysed by methionyl-tRNA formyltransferase: fmt (QF092_10385).
Tetrahydrofolate <=> 5,10-Methenyltetrahydrofolate. 5'-Phosphoribosylglycinamide + 5,10-Methenyltetrahydrofolate + H2O <=> 5'-Phosphoribosyl-N-formylglycinamide + Tetrahydrofolate (R04326, EC 2.1.2.2). Catalysed by phosphoribosylglycinamide formyltransferase 1: purN.
Folate <=> Tetrahydrofolate. Tetrahydrofolate + 2 NADP+ <=> Folate + 2 NADPH + 2 H+ (R00940, EC 1.5.1.3). Catalysed by dihydrofolate reductase: QF092_08490.
Dihydrofolate <=> Folate. Dihydrofolate + NADP+ <=> Folate + NADPH + H+ (R02236, EC 1.5.1.3). Catalysed by dihydrofolate reductase: QF092_08490.
L-Methionine <=> Methanethiol. O-Acetyl-L-homoserine + Methanethiol <=> L-Methionine + Acetate (R00651, EC 2.5.1.49). Catalysed by O-acetylhomoserine (thiol)-lyase: QF092_07875.
Thiosulfate <=> Sulfite. Thiosulfate + Cyanide ion <=> Sulfite + Thiocyanate (R01931, EC 2.8.1.1). Catalysed by thiosulfate/3-mercaptopyruvate sulfurtransferase: sseA.
AMP <=> Adenine. AMP + H2O <=> Adenine + D-Ribose 5-phosphate (R00182, EC 3.2.2.4). Catalysed by AMP nucleosidase: QF092_12320.
Adenosine <=> Adenine. Adenosine + Orthophosphate <=> Adenine + alpha-D-Ribose 1-phosphate (R01561, EC 2.4.2.1). Catalysed by purine-nucleoside phosphorylase: QF092_09585; purine-nucleoside phosphorylase: deoD; purine-nucleoside/S-methyl-5'-thioadenosine phosphorylase / adenosine deaminase: pgeF.
AMP <=> Adenine. AMP + Diphosphate <=> Adenine + 5-Phospho-alpha-D-ribose 1-diphosphate (R00190, EC 2.4.2.7). Catalysed by adenine phosphoribosyltransferase: QF092_01175, QF092_18635.
ATP <=> AMP. ATP + H2O <=> AMP + Diphosphate (R00087, EC 3.6.1.9). Catalysed by nucleoside triphosphate diphosphatase: mazG.
dATP <=> dADP. dATP + Pyruvate <=> dADP + Phosphoenolpyruvate (R01138, EC 2.7.1.40). Catalysed by pyruvate kinase: pyk.
dADP <=> dAMP. ATP + dAMP <=> ADP + dADP (R01547, EC 2.7.4.3). Catalysed by adenylate kinase: QF092_07100, QF092_15740.
dAMP <=> Deoxyadenosine. dAMP + H2O <=> Deoxyadenosine + Orthophosphate (R02088, EC 3.1.3.5, 3.1.3.89). Catalysed by 5'/3'-nucleotidase: surE; 5'-nucleotidase: QF092_12860; 5'-nucleotidase / UDP-sugar diphosphatase: QF092_18105.
Deoxyadenosine <=> Deoxyinosine. Deoxyadenosine + H2O <=> Deoxyinosine + Ammonia (R02556, EC 3.5.4.4). Catalysed by adenosine deaminase: QF092_18505.
Deoxyadenosine <=> Adenine. Deoxyadenosine + Orthophosphate <=> Adenine + 2-Deoxy-D-ribose 1-phosphate (R02557, EC 2.4.2.1). Catalysed by purine-nucleoside phosphorylase: QF092_09585; purine-nucleoside phosphorylase: deoD.
Sulfite <=> Sulfate. Sulfite + Quinone + H2O <=> Sulfate + Hydroquinone (R11487, EC 1.8.5.6). Catalysed by sulfite dehydrogenase (quinone) subunit SoeA: QF092_06125; sulfite dehydrogenase (quinone) subunit SoeC: QF092_06115.
L-Methionine <=> L-Methionine S-oxide. L-Methionine + Thioredoxin disulfide + H2O <=> L-Methionine S-oxide + Thioredoxin (R02025, EC 1.8.4.14). Catalysed by L-methionine (R)-S-oxide reductase: QF092_14090.
Cob(I)yrinate a,c diamide <=> Adenosyl cobyrinate a,c diamide. Cob(I)yrinate a,c diamide + ATP <=> Adenosyl cobyrinate a,c diamide + Triphosphate (R05220, EC 2.5.1.17). Catalysed by cob(I)alamin adenosyltransferase: QF092_15490; cob(I)alamin adenosyltransferase: cobO.
Phytyl diphosphate <=> Geranylgeranyl diphosphate. Geranylgeranyl diphosphate + 3 H+ + 3 NADPH <=> Phytyl diphosphate + 3 NADP+ (R02063, EC 1.3.1.83). Catalysed by geranylgeranyl diphosphate/geranylgeranyl-bacteriochlorophyllide a reductase: QF092_06670.
1-(5'-Phosphoribosyl)-5-amino-4-imidazolecarboxamide <=> 5-Amino-4-imidazolecarboxyamide. 1-(5'-Phosphoribosyl)-5-amino-4-imidazolecarboxamide + Diphosphate <=> 5-Amino-4-imidazolecarboxyamide + 5-Phospho-alpha-D-ribose 1-diphosphate (R04378, EC 2.4.2.7). Catalysed by adenine phosphoribosyltransferase: QF092_01175, QF092_18635.
Hypoxanthine <=> Adenine. Adenine + H2O <=> Hypoxanthine + Ammonia (R01244, EC 3.5.4.2). Catalysed by adenine deaminase: ade (QF092_09205).
Hypoxanthine <=> Deoxyinosine. Deoxyinosine + Orthophosphate <=> Hypoxanthine + 2-Deoxy-D-ribose 1-phosphate (R02748, EC 2.4.2.1). Catalysed by purine-nucleoside phosphorylase: QF092_09585; purine-nucleoside phosphorylase: deoD.
IMP <=> Hypoxanthine. IMP + Diphosphate <=> Hypoxanthine + 5-Phospho-alpha-D-ribose 1-diphosphate (R01132, EC 2.4.2.8). Catalysed by hypoxanthine phosphoribosyltransferase: hpt.
all-trans-Neurosporene <=> Chloroxanthin. all-trans-Neurosporene + H2O <=> Chloroxanthin (R07532, EC 4.2.1.131). Catalysed by carotenoid 1,2-hydratase: QF092_06625.
Chloroxanthin <=> 3,4-Dihydrospheroidene. Chloroxanthin + S-Adenosyl-L-methionine <=> 3,4-Dihydrospheroidene + S-Adenosyl-L-homocysteine (R07533, EC 2.1.1.210). Catalysed by demethylspheroidene O-methyltransferase: QF092_06610.
Chloroxanthin <=> Demethylspheroidene (R07534, EC 1.3.99.27). Catalysed by 1-hydroxycarotenoid 3,4-desaturase: crtI.
Demethylspheroidene <=> Spheroidene. Demethylspheroidene + S-Adenosyl-L-methionine <=> Spheroidene + S-Adenosyl-L-homocysteine (R07535, EC 2.1.1.210). Catalysed by demethylspheroidene O-methyltransferase: QF092_06610.
Spheroidene <=> Hydroxyspheroidene. Spheroidene + H2O <=> Hydroxyspheroidene (R07536, EC 4.2.1.131). Catalysed by carotenoid 1,2-hydratase: QF092_06625.
Hydroxyspheroidene <=> Hydroxyspheroidenone. Hydroxyspheroidene + 2 Oxygen + 4 Reduced ferredoxin + 4 H+ <=> Hydroxyspheroidenone + 3 H2O + 4 Oxidized ferredoxin (R07538, EC 1.14.15.9). Catalysed by spheroidene monooxygenase: QF092_06645.
Spheroidene <=> Spheroidenone. Spheroidene + 2 Oxygen + 4 Reduced ferredoxin + 4 H+ <=> Spheroidenone + 3 H2O + 4 Oxidized ferredoxin (R07537, EC 1.14.15.9). Catalysed by spheroidene monooxygenase: QF092_06645.
Spheroidenone <=> Hydroxyspheroidenone. Spheroidenone + H2O <=> Hydroxyspheroidenone (R07539, EC 4.2.1.131). Catalysed by carotenoid 1,2-hydratase: QF092_06625.
Dimethylallyl diphosphate <=> tRNA containing 6-isopentenyladenosine. Dimethylallyl diphosphate + tRNA adenine <=> Diphosphate + tRNA containing 6-isopentenyladenosine (R01122, EC 2.5.1.75). Catalysed by tRNA dimethylallyltransferase: miaA (QF092_02385).
alpha-D-Glucose <=> D-Fructose (R00878, EC 5.3.1.5). Catalysed by xylose isomerase: QF092_07000, xylA (QF092_13350).
D-Fructose <=> D-Fructose 6-phosphate. ATP + D-Fructose <=> ADP + D-Fructose 6-phosphate (R00760, EC 2.7.1.4). Catalysed by fructokinase: QF092_00710.
D-Fructose 1-phosphate <=> Glycerone phosphate. D-Fructose 1-phosphate <=> Glycerone phosphate + D-Glyceraldehyde (R02568, EC 4.1.2.13). Catalysed by fructose-bisphosphate aldolase, class II: QF092_05225; fructose-bisphosphate aldolase, class I: QF092_04515.
D-Mannose <=> D-Mannose 6-phosphate. Protein N(pi)-phospho-L-histidine + D-Mannose <=> Protein histidine + D-Mannose 6-phosphate (R02630, EC 2.7.1.191). Catalysed by mannose PTS system EIIA component: QF092_15455.
alpha-D-Glucose <=> beta-D-Glucose (R01602, EC 5.1.3.3). Catalysed by aldose 1-epimerase: QF092_10290.
beta-D-Glucose <=> beta-D-Glucose 6-phosphate. ATP + beta-D-Glucose <=> ADP + beta-D-Glucose 6-phosphate (R01600, EC 2.7.1.2). Catalysed by glucokinase: QF092_03800.
CTP <=> CMP. CTP + H2O <=> CMP + Diphosphate (R00515, EC 3.6.1.9). Catalysed by nucleoside triphosphate diphosphatase: mazG.
CMP <=> Cytidine. CMP + H2O <=> Cytidine + Orthophosphate (R00511, EC 3.1.3.5). Catalysed by 5'/3'-nucleotidase: surE; 5'-nucleotidase / UDP-sugar diphosphatase: QF092_18105.
Cytidine <=> Uridine. Cytidine + H2O <=> Uridine + Ammonia (R01878, EC 3.5.4.5). Catalysed by cytidine deaminase: QF092_18490.
Uracil <=> Cytosine. Cytosine + H2O <=> Uracil + Ammonia (R00974, EC 3.5.4.1). Catalysed by cytosine/creatinine deaminase: QF092_05265.
Uracil <=> Pseudouridine 5'-phosphate. Uracil + D-Ribose 5-phosphate <=> Pseudouridine 5'-phosphate + H2O (R01055, EC 4.2.1.70). Catalysed by pseudouridylate synthase: QF092_04055.
CDP <=> CMP. ATP + CMP <=> ADP + CDP (R00512, EC 2.7.4.25). Catalysed by CMP/dCMP kinase: QF092_16460.
dCTP <=> dUTP. dCTP + H2O <=> dUTP + Ammonia (R02325, EC 3.5.4.13). Catalysed by dCTP deaminase: QF092_03690.
dUDP <=> dUMP. ATP + dUMP <=> ADP + dUDP (R02098, EC 2.7.4.9). Catalysed by dTMP kinase: tmk.
L-Lysine <=> (3S)-3,6-Diaminohexanoate (R00461, EC 5.4.3.2). Catalysed by lysine 2,3-aminomutase: QF092_14045.
D-Lysine <=> 6-Amino-2-oxohexanoate. D-Lysine + 2-Oxo acid <=> 6-Amino-2-oxohexanoate + D-Amino acid (R02851, EC 2.6.1.21). Catalysed by D-alanine transaminase: QF092_14485.
L-Serine <=> Dehydroalanine. L-Serine <=> Dehydroalanine + H2O (R00590, EC 4.3.1.17). Catalysed by L-serine dehydratase: QF092_08305.
L-Serine <=> 5,10-Methylenetetrahydromethanopterin. L-Serine + 5,6,7,8-Tetrahydromethanopterin <=> 5,10-Methylenetetrahydromethanopterin + Glycine + H2O (R09099, EC 2.1.2.1). Catalysed by glycine hydroxymethyltransferase: QF092_11725, glyA.
N-Acetyl-D-glucosamine <=> N-Acetyl-alpha-D-glucosamine 1-phosphate. N-Acetyl-D-glucosamine + ATP <=> N-Acetyl-alpha-D-glucosamine 1-phosphate + ADP (R08968, EC 2.7.1.162, 2.7.1.-). Catalysed by N-acetylmuramate 1-kinase: QF092_12900.
Chitobiose <=> N-Acetyl-D-glucosamine. Chitobiose + H2O <=> 2 N-Acetyl-D-glucosamine (R00022, EC 3.2.1.52). Catalysed by beta-N-acetylhexosaminidase: QF092_03670.
Uroporphyrinogen I <=> Coproporphyrinogen I. Uroporphyrinogen I <=> Coproporphyrinogen I + 4 CO2 (R04972, EC 4.1.1.37). Catalysed by uroporphyrinogen decarboxylase: hemE.
Protoporphyrin <=> Magnesium protoporphyrin. ATP + Protoporphyrin + Magnesium cation + H2O <=> ADP + Orthophosphate + Magnesium protoporphyrin + 2 H+ (R03877, EC 6.6.1.1). Catalysed by magnesium chelatase subunit H: QF092_06720; magnesium chelatase subunit D: QF092_06655; magnesium chelatase subunit I: bchI (QF092_06650).
Magnesium protoporphyrin <=> Magnesium protoporphyrin monomethyl ester. S-Adenosyl-L-methionine + Magnesium protoporphyrin <=> S-Adenosyl-L-homocysteine + Magnesium protoporphyrin monomethyl ester (R04237, EC 2.1.1.11). Catalysed by magnesium-protoporphyrin O-methyltransferase: bchM (QF092_06730).
Links NADPH + Magnesium protoporphyrin monomethyl ester and NADP+ + Divinylprotochlorophyllide. Magnesium protoporphyrin monomethyl ester + 3 NADPH + 3 H+ + 3 Oxygen <=> Divinylprotochlorophyllide + 3 NADP+ + 5 H2O (R10068, EC 1.14.13.81). Catalysed by magnesium-protoporphyrin IX monomethyl ester (oxidative) cyclase: acsF (QF092_06760).
Divinylprotochlorophyllide <=> Protochlorophyllide. Divinylprotochlorophyllide + 2 H+ <=> Protochlorophyllide (R06271). Catalysed by divinyl protochlorophyllide a 8-vinyl-reductase: bchJ (QF092_06685).
Chlorophyllide <=> Chlorophyll a. Chlorophyllide + Phytyl diphosphate <=> Chlorophyll a + Diphosphate (R06284, EC 2.5.1.62). Catalysed by chlorophyll/bacteriochlorophyll a synthase: chlG (QF092_06680).
Protochlorophyllide <=> Chlorophyllide. Chlorophyllide + Oxidized ferredoxin + 2 ADP + 2 Orthophosphate <=> Protochlorophyllide + Reduced ferredoxin + 2 ATP + 2 H2O (R06282, EC 1.3.7.7). Catalysed by light-independent protochlorophyllide reductase subunit L: bchL (QF092_06725); light-independent protochlorophyllide reductase subunit N: QF092_06710; light-independent protochlorophyllide reductase subunit B: bchB (QF092_06715).
Heme <=> Heme O. Heme + H2O + trans,trans-Farnesyl diphosphate <=> Heme O + Diphosphate (R07411, EC 2.5.1.141). Catalysed by heme o synthase: cyoE (QF092_01500).
Heme O <=> Heme A. Heme O + H2O + 2 Acceptor <=> Heme A + 2 Reduced acceptor (R07412, EC 1.17.99.9). Catalysed by heme a synthase: QF092_05930.
Hydroxyproline <=> L-1-Pyrroline-3-hydroxy-5-carboxylate. Hydroxyproline + NAD+ <=> L-1-Pyrroline-3-hydroxy-5-carboxylate + NADH + H+ (R03291, EC 1.5.1.2). Catalysed by pyrroline-5-carboxylate reductase: proC, QF092_18950.
